# De Novo Triacylglycerol Biosynthesis TG(18:1(11Z)/22:5(4Z,7Z,10Z,13Z,16Z)/20:1(11Z)) (SMP0154907)

Organism: Bos taurus
Category: Metabolite Pathway / Metabolic
Propagated by homology from SMP0022013

## Summary
A triglyceride (TG, triacylglycerol, TAG, or triacylglyceride) is an ester derived from glycerol and three fatty acids. Triglycerides are the main constituents of body fat in humans and other animals, as well as vegetable fat. They are also present in the blood to enable the bidirectional transference of adipose fat and blood glucose from the liver, and are a major component of human skin oils. (Wikipedia) De novo biosynthesis of triglycerides is also known as the phosphatidic acid pathway, and it is mainly associated with the liver and adipose tissue. All membrane-localized enzymes are coloured dark green in the image. First, dihydroxyacetone phosphate (or glycerone phosphate) from glycolysis is used by the cytosolic enzyme glycerol-3-phosphate dehydrogenase [NAD(+)] to synthesize sn-glycerol 3-phosphate. Second, the mitochondrial outer membrane enzyme glycerol-3-phosphate acyltransferase esterifies an acyl-group to the sn-1 position of sn-glycerol 3-phosphate to form 1-acyl-sn-glycerol 3-phosphate (lysophosphatidic acid or LPA). The next three steps are localized to the endoplasmic reticulum membrane. The enzyme 1-acyl-sn-glycerol-3-phosphate acyltransferase converts LPA into phosphatidic acid (1,2-diacyl-sn-glycerol 3-phosphate) by esterifying an acyl-group to the sn-2 position of the glycerol backbone. Next, magnesium-dependent phosphatidate phosphatase catalyzes the conversion of phosphatidic acid into diacylglycerol. Last, the enzyme diacylglycerol O-acyltransferase synthesizes triacylglycerol from diacylglycerol and a fatty acyl-CoA.

## Proteins
Glycerol-3-phosphate dehydrogenase [NAD(+)], cytoplasmic (GPD1, Q5EA88)

## Metabolites
cis-Vaccenoyl-CoA; Coenzyme A; DG(18:1(11Z)/22:5(4Z,7Z,10Z,13Z,16Z)/0:0); Dihydroxyacetone phosphate; Glycerol 3-phosphate; Gondoyl-CoA; Hydrogen Ion; LysoPA(18:1(11Z)/0:0); NAD; NADH; Osbondoyl-CoA; PA(18:1(11Z)/22:5(4Z,7Z,10Z,13Z,16Z)); Phosphate; TG(18:1(11Z)/22:5(4Z,7Z,10Z,13Z,16Z)/20:1(11Z)); Water

## Reactions among these elements
1. Dihydroxyacetone phosphate + NADH => Glycerol 3-phosphate + NAD; catalyst: Glycerol-3-phosphate dehydrogenase [NAD(+)], cytoplasmic (GPD1)
2. cis-Vaccenoyl-CoA + Glycerol 3-phosphate => Coenzyme A + LysoPA(18:1(11Z)/0:0); catalyst: Glycerol-3-phosphate acyltransferase (GNPAT), glycerol-3-phosphate acyltransferase
3. LysoPA(18:1(11Z)/0:0) + Osbondoyl-CoA => Coenzyme A + PA(18:1(11Z)/22:5(4Z,7Z,10Z,13Z,16Z)); catalyst: 1-Acyl-sn-glycerol-3-phosphate acyltransferase (AGPAT1)
4. PA(18:1(11Z)/22:5(4Z,7Z,10Z,13Z,16Z)) + Water => DG(18:1(11Z)/22:5(4Z,7Z,10Z,13Z,16Z)/0:0) + Phosphate; catalyst: Phosphatidate phosphatase
5. DG(18:1(11Z)/22:5(4Z,7Z,10Z,13Z,16Z)/0:0) + Gondoyl-CoA => TG(18:1(11Z)/22:5(4Z,7Z,10Z,13Z,16Z)/20:1(11Z)) + Coenzyme A; catalyst: Diacylglycerol O-acyltransferase

## References
PMID 16305752, PMID 16276094, PMID 11860120, PMID 19393038, PMID 11827942, PMID 12077321